176279.9 (emmamglass/Bacterial_Pathogens_GENRE_Database), a genome-scale metabolic model of Staphylococcus epidermidis RP62A: subsystems with one or two reactions
The model file names no subsystems; reactions are grouped by the subsystem or pathway that their identifiers have in BiGG, VMH, KEGG or MetaCyc, so a group may be only a fragment of its pathway.
Identifiers like ser:SERP0870 are KEGG genes, often of other species, which seem to stand in for this genome's matching genes.

Zeatin biosynthesis
1. delta2-isopentenyl-diphosphate:tRNA isopentenyltransferase (rxn14073_c), EC 2.5.1.75
   DMAPP + tRNA ⇌ tRNA containing 6-isopentenyladenosine + PPi  (cytosol)
   Genes: ser:SERP0870

Caprolactam degradation
1. epsilon-Caprolactone lactonohydrolase (rxn02663_c), EC 3.1.1.-, 3.1.1.17
   2-Oxepanone + H2O → 6-Hydroxyhexanoate + H+  (cytosol)
   Genes: lmoi:VV02_08280 or seq:SZO_15360 or lyg:C1N55_02070 or lmoi:VV02_16325 or sphg:AZE99_09390
2. N-cyclohexylformamide hydro-lyase (rxn04023_c), EC 4.2.1.103
   N-Cyclohexylformamide + H+ ⇌ Cyclohexyl isocyanide + H2O  (cytosol)
   Genes: mlg:CWB41_14540

Tyrosine metabolism
1. 3,4-Dihydroxyphenylglycolaldehyde Reductase (rxn38318_c), EC 1.1.1.1
   3,4-Dihydroxymandelaldehyde + NADH + H+ ⇌ 3,4-Dihydroxyphenylethyleneglycol + NAD  (cytosol)
   Genes: ser:SERP1962 or std:SPPN_10495 or ser:SERP0389 or efq:DR75_2149 or reh:H16_B1699 or ser:SERP2469 or ssp:SSP1623 or ser:SERP0257
2. 3-Fumarylpyruvate Fumarylhydrolase (rxn00801_c), EC 3.7.1.-, 3.7.1.20, 3.7.1.5
   3-Fumarylpyruvate + H2O → Pyruvate + H+ + Fumarate  (cytosol)
   Genes: ptb:DER53_14340

Retinol metabolism
1. Retinol Dehydrogenase (rxn32074_c), EC 1.1.1.1, 1.1.1.105
   Retinol + NAD ⇌ Retinal + NADH + H+  (cytosol)
   Genes: ser:SERP1962 or std:SPPN_10495 or efq:DR75_2149 or reh:H16_B1699 or ser:SERP2469 or ssp:SSP1623 or ser:SERP0257

superpathway of seleno-compound metabolism
1. O3-Acetyl-L-serine acetate-lyase (adding hydrogen sulfide) (rxn35480_c), EC 2.5.1.47
   O-Acetyl-L-serine + Selenide ⇌ Acetate + Selenocysteine  (cytosol)
   Genes: ser:SERP0152 or pfla:Pflav_073950 or stc:str0846

Lipopolysaccharide biosynthesis
1. Udp-2,3-Bis(3-Hydroxytetradecanoyl)Glucosamine:2,3-Bis-(3-Hydroxytetradecanoyl)-Alpha-D-Glucosaminyl-1-Phosphate 2,3-Bis(3-Hydroxytetradecanoyl)-Glucosaminyltransferase (rxn03159_c), EC 2.4.1.182
   UDP-2,3-bis(3-hydroxytetradecanoyl)glucosamine + Lipid X ⇌ Lipid A disaccharide + UDP  (cytosol)
   Genes: bacc:BRDCF_p905
2. CTP:3-deoxy-D-manno-octulosonate cytidylyltransferase (rxn02405_c), EC 2.7.7.38
   KDO + CTP → CMP-KDO + PPi + H+  (cytosol)
   Genes: lyj:FKV23_08795

Styrene degradation
1. Acrylamidase (rxn38278_c), EC 3.5.1.4
   Acrylamide + H2O → Acrylate + NH3  (cytosol)
   Genes: lagg:B0E33_10030 or vei:Veis_0353
2. rxn03704 (rxn03704_c), EC 1.13.11.2
   3-Vinylcatechol + O2 → 2-Hydroxy-6-oxoocta-2,4,7-trienoate + H+  (cytosol)
   Genes: ser:SERP0760 or ser:SERP2083

cyanate degradation
1. Carbonic acid hydro-lyase (rxn37640_c), EC 4.2.1.1
   H+ + H2CO3 ⇌ H2O + CO2  (cytosol)
   Genes: cyj:Cyan7822_4185 or asip:AQUSIP_11000

pyruvate fermentation to acetate and lactate I
1. Pyruvate Dehydrogenase (rxn30418_c), EC 1.2.1.-, 1.2.1.M10, 1.2.4.1
   NAD + CoA + Pyruvate ⇌ NADH + CO2 + Acetyl-CoA  (cytosol)
   Genes: salt:AO058_01055 or ser:SERP0681 or ser:SERP0683 or ppd:Ppro_1027 or ser:SERP2327 or ser:SERP1079 or ser:SERP0682 or ser:SERP0680 or ser:SERP2324

molybdenum cofactor biosynthesis
1. ATP:molybdopterin adenylyltransferase (rxn16574_c), EC 2.7.7.75
   Molybdopterin + ATP ⇌ 5'-O-{[({[(5aR,8R,9aR)-2-amino-4-oxo-6-sulfanyl-7-sulfido-3,5,5a,8,9a,10-hexahydro-4H-pyrano[3,2-g]pteridin-8-yl]methoxy}phosphinato)oxy]phosphinato}adenosine + PPi  (cytosol)
   Genes: ser:SERP1857
2. Adenylyl-Molybdopterin:Molybdate Molybdate Transferase (Amp-Forming) (rxn16583_c), EC 2.10.1.1
   Molybdate + 5'-O-{[({[(5aR,8R,9aR)-2-amino-4-oxo-6-sulfanyl-7-sulfido-3,5,5a,8,9a,10-hexahydro-4H-pyrano[3,2-g]pteridin-8-yl]methoxy}phosphinato)oxy]phosphinato}adenosine + H+ ⇌ Mo-molybdopterin + H2O + AMP  (cytosol)
   Genes: iva:Isova_2221 or dsh:Dshi_3284 or ser:SERP1855 or aai:AARI_04680

citrate lyase activation
1. Atp:3'-Dephospho-Coa 5-Triphosphoribosyltransferase (rxn09320_c), EC 2.4.2.52, 2.7.8.25
   Dephospho-CoA + ATP ⇌ 2'-(5''-triphosphoribosyl)-3'-dephospho-CoA + Adenine  (cytosol)
   Genes: auh:AWM75_07060

Penicillin and cephalosporin biosynthesis
1. Penicillin hydrolase (rxn07099_c), EC 3.5.2.6
   Penam + H2O ⇌ Penicilloic acid + H+  (cytosol)
   Genes: suz:MS7_2723 or amic:Ami3637_14340 or sug:SAPIG2020 or bae:BATR1942_19650 or asip:AQUSIP_25260
2. N-(5-Amino-5-Carboxypentanoyl)-L-Cysteinyl-D-Valine Synthase (rxn19004_c), EC 6.3.2.26
   L-Valine + L-2-Aminoadipate + H2O + 3 ATP + L-Cysteine → ACV + 3 PPi + 3 AMP + 6 H+  (cytosol)
   Genes: amyy:YIM_39185

Carbon fixation in photosynthetic organisms
1. Transketolase, Putative (rxn31366_c), EC 2.2.1.1
   D-fructose-6-phosphate + Glyceraldehyde3-phosphate ⇌ D-Xylulose5-phosphate + D-Erythrose4-phosphate  (cytosol)
   Genes: ser:SERP0912
2. Sedoheptulose 1,7-Bisphosphate D-Glyceraldehyde-3-Phosphate-Lyase (rxn31868_c), EC 4.1.2.-, 4.1.2.13
   Glycerone-phosphate + D-Erythrose4-phosphate ⇌ Sedoheptulose 1,7-bisphosphate  (cytosol)
   Genes: ser:SERP1732 or ser:SERP2166

Chlorocyclohexane and chlorobenzene degradation
1. Chloroacetic acid halidohydrolase (rxn03599_c), EC 3.8.1.2, 3.8.1.3
   Chloroacetic acid + H2O ⇌ H+ + Cl- + Glycolate  (cytosol)
   Genes: pfu:PF0463 or jeh:EJN90_07480
2. rxn03706 (rxn03706_c), EC 1.13.11.2
   4-Chlorocatechol + O2 → 5-Chloro-2-hydroxymuconic semialdehyde + H+  (cytosol)
   Genes: ser:SERP0760 or ser:SERP2083

Caffeine metabolism
1. rxn07730 (rxn07730_c), EC 2.3.1.5
   Paraxanthine → AFMU  (cytosol)
   Genes: pow:IJ21_44790

Phosphonate and phosphinate metabolism
1. acetyl-CoA:demethylphosphinothricin N-acetyltransferase (rxn14043_c), EC 2.3.1.-, 2.3.1.183
   Demethylphosphinothricin + Acetyl-CoA ⇌ N-Adpt + CoA + H+  (cytosol)
   Genes: scot:HBA18_07525

Insect hormone biosynthesis
1. rxn11532 (rxn11532_c)
   Farnesal ⇌ Farnesoic acid  (cytosol)
   Genes: sld:T261_0279 or ser:SERP2084 or ser:SERP1456 or ser:SERP1729

Biosynthesis of unsaturated fatty acids
1. rxn07573 (rxn07573_c), EC 1.1.1.-
   3-Oxostearoyl-CoA + NADPH + H+ ⇌ 3-Hydroxystearoyl-CoA + NADP  (cytosol)
   Genes: ser:SERP0201 or ftr:NE061598_06615 or ser:SERP0797 or mfun:GXM21_03100 or ser:SERP0847 or jeo:JMA_07160

Synthesis and degradation of ketone bodies
1. Hydroxymethylglutaryl Coa Synthase, Mitochondrial (rxn30395_c), EC 2.3.3.10, 4.1.3.5
   H2O + Acetyl-CoA + Acetoacetyl-CoA → HMG-CoA + CoA + H+  (cytosol)
   Genes: ser:SERP2122 or sscu:CEP64_13570

Arachidonic acid metabolism
1. Glutathione: 15-HPETE oxidoreductase (rxn04841_c), EC 1.11.1.9
   15(S)-HPETE + 2 GSH → Oxidized glutathione + 15(S)-HETE + H2O  (cytosol)
   Genes: ser:SERP2194 or ser:SERP0872
2. Glutathione: 5-HPETE oxidoreductase (rxn04840_c), EC 1.11.1.9
   5(S)-HPETE + 2 GSH → 5-HETE + H2O + Oxidized glutathione  (cytosol)
   Genes: ser:SERP2194 or ser:SERP0872

superpathway of cytosolic glycolysis (plants), pyruvate dehydrogenase and TCA cycle
1. 2-Oxoglutarate dehydrogenase complex (rxn17745_c), EC 1.2.1.M9, 1.2.4.2, 1.8.1.4
   NAD + CoA + 2-Oxoglutarate ⇌ NADH + CO2 + Succinyl-CoA  (cytosol)
   Genes: ser:SERP0985 or ser:SERP0683 or ser:SERP2327 or ser:SERP1079 or ser:SERP0986

Polyketide sugar unit biosynthesis
1. S-Adenosyl-L-Methionine:Dtdp-3-Amino-3,4,6-Trideoxy-Alpha-D-Glucopyranose 3-N,N-Dimethyltransferase (rxn03814_c), EC 2.1.1.234
   dTDP-3-amino-3,4,6-trideoxy-alpha-D-glucose + 2 S-Adenosyl-L-methionine → dTDP-alpha-D-desosamine + 2 S-Adenosyl-homocysteine + 2 H+  (cytosol)
   Genes: acad:UA74_17275

Phenylpropanoid biosynthesis
1. Beta-D-Glucosyl-2-Coumarinate Glucohydrolase (rxn33569_c), EC 3.2.1.21
   beta-D-Glucosyl-2-coumarinate + H2O ⇌ beta-D-Glucose + 2-Coumarinate  (cytosol)
   Genes: mfol:DXT68_14260
2. S-Adenosyl-L-Methionine:Caffeoyl-Coa 3-O-Methyltransferase (rxn33703_c), EC 2.1.1.104
   5-Hydroxyferuloyl-CoA + S-Adenosyl-L-methionine ⇌ Sinapoyl-CoA + S-Adenosyl-homocysteine + H+  (cytosol)
   Genes: bce:BC4378

base-degraded thiamine salvage
1. 4-amino-5-aminomethyl-2-methylpyrimidine aminohydrolase (rxn16839_c), EC 3.5.99.2
   NH3 + Toxopyrimidine → (4-amino-2-methylpyrimidin-5-yl)methanaminium + H2O + H+  (cytosol)
   Genes: ser:SERP1701

ribose phosphorylation
1. D-Ribose Pyranase (rxn11775_c), EC 5.-.-.-, 5.4.99.-, 5.4.99.62
   Ribose ⇌ beta-D-Ribofuranose  (cytosol)
   Genes: ser:SERP2101

Butirosin and neomycin biosynthesis
1. FMN reductase (rxn13939_c), EC 1.5.1.-, 1.5.1.29, 1.5.1.38
   NADPH + FMN + H+ ⇌ NADP + FMNH2  (cytosol)
   Genes: ser:SERP0062 or ava:Ava_2443

unsaturated, even numbered fatty acid beta-oxidation
1. Atech2 (rxn32636_c), EC 4.2.1.119, 4.2.1.17, 4.2.1.55
   3-Hydroxybutanoyl-CoA ⇌ H2O + Crotonyl-CoA  (cytosol)
   Genes: dex:HWD60_13890

enterobacterial common antigen biosynthesis
1. Udp-N-Acetyl-D-Glucosamine:Undecaprenyl-Phosphate N-Acetyl-D-Glucosamine Phosphotransferase (rxn08040_c), EC 2.7.8.33
   UDP-N-acetylglucosamine + Undecaprenylphosphate ⇌ Undecaprenyl diphospho N-acetyl-glucosamine + UMP  (cytosol)
   Genes: ser:SERP0414

glycerol degradation V
1. Phosphoenolpyruvate:glycerone phosphotransferase (rxn00745_c), EC 2.7.1.121
   Phosphoenolpyruvate + Glycerone → Pyruvate + Glycerone-phosphate  (cytosol)
   Genes: mlc:MSB_A0284 or cai:Caci_1098 or alf:CFBP5473_16445 or sep:SE0238 or ser:SERP2344 or ser:SERP2345

Ether lipid metabolism
1. Plasmenylethanolamine ethanolamine phosphohydrolase (rxn31520_c), EC 3.1.4.3
   Plasmenylethanolamine + H2O ⇌ 1-Alkenyl-2-acylglycerol + H+ + Phosphoethanolamine  (cytosol)
   Genes: seps:DP17_1390
2. R07385 (rxn33140_c), EC 3.1.4.4
   H2O + Plasmenylethanolamine ⇌ 2-Acyl-1-(1-alkenyl)-sn-glycero-3-phosphate + H+ + Aminoethanol  (cytosol)
   Genes: fsi:Flexsi_0525

N-Glycan biosynthesis
1. GDPmannose:dolichyl-phosphate O-beta-D-mannosyltransferase (rxn05918_c), EC 2.4.1.83
   Dolichyl phosphate + H+ + GDP-mannose ⇌ Dolichyl phosphate D-mannose + GDP  (cytosol)
   Genes: mett:CIT01_10190

Lipoic acid metabolism
1. ATP:lipoate adenylyltransferase (rxn15699_c), EC 2.7.7.63
   (R)-Lipoic acid + ATP → PPi + Lipoyl-AMP  (cytosol)
   Genes: chy:CHY_0495 or ser:SERP0616
2. rxn07585 (rxn07585_c), EC 2.7.7.63
   Lipoyl-AMP + Apoprotein ⇌ AMP + 2 H+ + Protein N6-(lipoyl)lysine  (cytosol)
   Genes: chy:CHY_0495 or ser:SERP0616

Sphingolipid metabolism
1. Sulfatide sulfohydrolase (rxn06798_c), EC 3.1.6.1, 3.1.6.8
   Sulfatide + H2O ⇌ Cerebroside + Sulfate + H+  (cytosol)
   Genes: vir:X953_15095

Steroid hormone biosynthesis
1. Estrone 3-sulfate sulfohydrolase (rxn02798_c), EC 3.1.6.1, 3.1.6.2
   Estrone 3-sulfate + H2O → Estrone + Sulfate + H+  (cytosol)
   Genes: vir:X953_15095

C5-Branched dibasic acid metabolism
1. Itaconate--CoA ligase (ADP-forming) (rxn30152_c), EC 6.2.1.5
   Itaconate + ATP + CoA ⇌ Itaconyl-CoA + ADP + Phosphate  (cytosol)
   Genes: ser:SERP0814 or ser:SERP0813

beta-alanine biosynthesis II
1. Propionate--Coa Ligase (rxn28089_c), EC 6.2.1.1, 6.2.1.17
   ATP + CoA + Propionate → PPi + AMP + H+ + Propionyl-CoA  (cytosol)
   Genes: ser:SERP2172

Biosynthesis of ansamycins
1. 1-deoxy-1-imino-D-erythrose 4-phosphate synthase (rxn38499_c), EC 2.2.1.1
   Aminofructose 6-phosphate + ribose-5-phosphate ⇌ Iminoerythrose 4-phosphate + Sedoheptulose7-phosphate  (cytosol)
   Genes: ser:SERP0912

pyridoxal 5'-phosphate biosynthesis II
1. Pyridoxal 5'-Phosphate Synthase (Glutamine Hydrolyzing) (rxn21635_c), EC 4.3.3.6
   L-Glutamine + ribose-5-phosphate + Glyceraldehyde3-phosphate → 3 H2O + Phosphate + Pyridoxal phosphate + L-Glutamate + H+  (cytosol)

peptidoglycan biosynthesis II (staphylococci)
1. RXN-11065 (rxn21365_c), EC 3.4.16.4
   2 [N-acetylglucosamine-N-acetylmuramoyl-L-alanyl-D-glutamyl-L-lysyl-(Gly5)-D-alanyl-D-alanine]2 diphospho-undecaprenyl + 3 H2O → N-acetylglucosamine--N-acetylmuramoyl-(tetrapeptide) diphospho-undecaprenol dimer with D,D cross-link (S. aureus) + 4 D-Alanine + Bactoprenyl diphosphate  (cytosol)
2. rxn44448_c
   2 [N-acetylglucosamine-N-acetylmuramoyl-L-alanyl-D-glutamyl-L-lysyl-(Gly5)-D-alanyl-D-alanine]2 diphospho-undecaprenyl ⇌ D-Alanine + N-acetylglucosamine--N-acetylmuramoyl-(tetrapeptide) diphospho-undecaprenol dimer with D,D cross-link (S. aureus)  (cytosol)

yersiniabactin biosynthesis
1. rxn44229_c
   (salicyl)adenylate + 6 NADPH + 3 S-Adenosyl-L-methionine + 3 H+ + Malonyl-CoA + 3 L-Cysteine ⇌ Yersiniabactin + 8 H2O + 6 NADP + CoA + AMP  (cytosol)
2. yersiniabactin synthase (rxn21403_c)
   (salicyl)adenylate + NADPH + 3 S-Adenosyl-L-methionine + 8 H+ + Malonyl-CoA + 3 L-Cysteine → Yersiniabactin + 8 H2O + NADP + CoA + AMP + 3 S-Adenosyl-homocysteine  (cytosol)

lovastatin biosynthesis
1. Acyl-Coa:Malonyl-Coa C-Acyltransferase (Decarboxylating, Oxoacyl- And Enoyl-Reducing, Thioester-Hydrolysing) (rxn07217_c), EC 2.3.1.161
   11 NADPH + S-Adenosyl-L-methionine + Acetyl-CoA + 18 H+ + 8 Malonyl-CoA → Dihydromonacolin L + 6 H2O + 11 NADP + 9 CoA + 8 CO2 + S-Adenosyl-homocysteine  (cytosol)

L-lysine biosynthesis I
1. L-Aspartate-4-Semialdehyde Hydro-Lyase (Adding Pyruvate And Cyclizing) (rxn01644_c), EC 4.2.1.52
   Pyruvate + L-Aspartate4-semialdehyde → Dihydrodipicolinate + 2 H2O + H+  (cytosol)

superpathway of phospholipid biosynthesis I (bacteria)
1. Cytidine Diphosphoglyceride Pyrophosphorylase (rxn36659_c), EC 2.7.7.41
   (2R)-2,3-bis(octadecanoyloxy)propyl phosphate + CTP ⇌ CDP-1,2-dioctadecanoylglycerol + PPi  (cytosol)

poly(ribitol phosphate) wall teichoic acid biosynthesis I (B. subtilis)
1. Udp-N-Acetyl-D-Mannosamine:N-Acetyl-Beta-D-Glucosaminyldiphosphoundecaprenol Beta-1,4-N-Acetylmannosaminyltransferase (rxn03852_c), EC 2.4.1.187
   Undecaprenyl diphospho N-acetyl-glucosamine + UDP-N-acetyl-D-mannosamine ⇌ N-Acetyl-beta-D-mannosaminyl-1,4-N-acetyl-D- glucosaminyldiphosphoundecaprenol + UDP  (cytosol)

Steroid biosynthesis
1. (S)-2,3-Epoxysqualene mutase (cyclizing, cycloartenol-forming) (rxn02291_c), EC 5.4.99.8
   Squalene 2,3-oxide ⇌ Cycloartenol  (cytosol)

oleate biosynthesis III (cyanobacteria)
1. glycerol-3-phosphate acyltransferase (C18:0) (rxn34959_c)
   Glycerol-3-phosphate + Stearoyl-[acyl-carrier protein] ⇌ ACP + 1-octadecanoyl-sn-glycerol 3-phosphate  (cytosol)